L-histidine degradation III in an organism or community that the file does not name
Subsystem of Mergem of  translated to metanetx (mergem v1.1.0) (natJimenez/eukaryo_methods), a genome-scale metabolic model of an organism or community that the file does not name. It holds 6 reactions and 11 genes.

1. histidase
   L-histidine => ammonium + urocanate  (cytosol)
   Genes: gp_EGW__ZERO____EIGHT____THREE____EIGHT____TWO______FOUR____SIX______ONE__

2. urocanase
   urocanate + H2O => 4-imidazolone-5-propanoate  (cytosol)
   Genes: gp_EGV__NINE____SEVEN____SIX____NINE____EIGHT______FOUR____SIX______ONE__

3. imidazole propionase
   4-imidazolone-5-propanoate + H2O => N-formimino-L-glutamate  (cytosol)
   Genes: gp_EGW__ZERO____EIGHT____THREE____EIGHT____FOUR______FOUR____SIX______ONE__ or gp_EGW__ZERO____EIGHT____THREE____EIGHT____THREE______FOUR____SIX______ONE__

4. glutamate formimidoyltransferase
   N-formimino-L-glutamate + a tetrahydrofolate => a 5-formiminotetrahydrofolate + L-glutamate  (cytosol)
   Genes: gp_EGV__NINE____EIGHT____ZERO____THREE____THREE______FOUR____SIX______ONE__

5. formimidoyltetrahydrofolate cyclodeaminase
   a 5-formiminotetrahydrofolate + 2 H+ <=> ammonium + a 5,10-methenyltetrahydrofolate  (cytosol)
   Genes: gp_EGV__NINE____EIGHT____ZERO____THREE____THREE______FOUR____SIX______ONE__

6. methenyltetrahydrofolate cyclohydrolase
   a 5,10-methenyltetrahydrofolate + H2O <=> a 10-formyltetrahydrofolate + H+  (cytosol)
   Genes: gp_EGW__ZERO____NINE____NINE____SIX____TWO______FOUR____SIX______ONE__ or gp_EGW__ONE____ZERO____NINE____FIVE____ONE______FOUR____SIX______ONE__ or gp_EGV__NINE____TWO____ONE____EIGHT____NINE______FOUR____SIX______ONE__ or gp_EGV__NINE____FIVE____NINE____THREE____SIX______FOUR____SIX______ONE__ or gp_EGW__ZERO____ONE____ZERO____ZERO____THREE______FOUR____SIX______ONE__ or gp_EGV__NINE____NINE____SEVEN____SIX____FIVE______FOUR____SIX______ONE__

Genes: gp_EGV__NINE____EIGHT____ZERO____THREE____THREE______FOUR____SIX______ONE__, gp_EGW__ZERO____EIGHT____THREE____EIGHT____TWO______FOUR____SIX______ONE__, gp_EGW__ZERO____EIGHT____THREE____EIGHT____FOUR______FOUR____SIX______ONE__, gp_EGW__ZERO____EIGHT____THREE____EIGHT____THREE______FOUR____SIX______ONE__, gp_EGW__ZERO____NINE____NINE____SIX____TWO______FOUR____SIX______ONE__, gp_EGW__ONE____ZERO____NINE____FIVE____ONE______FOUR____SIX______ONE__, gp_EGV__NINE____TWO____ONE____EIGHT____NINE______FOUR____SIX______ONE__, gp_EGV__NINE____FIVE____NINE____THREE____SIX______FOUR____SIX______ONE__, gp_EGW__ZERO____ONE____ZERO____ZERO____THREE______FOUR____SIX______ONE__, gp_EGV__NINE____NINE____SEVEN____SIX____FIVE______FOUR____SIX______ONE__, gp_EGV__NINE____SEVEN____SIX____NINE____EIGHT______FOUR____SIX______ONE__